AGORA2 Escherichia coli E101: Biotin metabolism
Organism: Escherichia coli E101
19 reactions and 12 genes.

1. 8-amino-7-oxononanoate synthase, EC 2.3.1.47
   L-alanine + H+ + Pimeloyl-CoA ⇌ 8-Amino-7-oxononanoate + CO2 + CoA  (cytosol)
   MetaNetX MNXR733

2. adenosylmethionine-8-amino-7-oxononanoate transaminase, EC 2.6.1.62
   8-Amino-7-oxononanoate + S-Adenosyl-L-methionine ⇌ S-Adenosyl-4-methylthio-2-oxobutanoate + 7,8-Diaminononanoate  (cytosol)
   Genes: 550685.3.3501.peg
   MetaNetX MNXR700

3. dethiobiotin synthase, EC 6.3.3.3
   ATP + CO2 + 7,8-Diaminononanoate → ADP + Dethiobiotin + 3 H+ + phosphate  (cytosol)
   Genes: 550685.3.3497.peg or 550685.3.631.peg
   MetaNetX MNXR1455

4. Biotin synthase, EC 2.8.1.6
   S-Adenosyl-L-methionine + Dethiobiotin + Sulfur → Biotin + 5-Deoxyadenosine + H+ + L-methionine  (cytosol)
   Genes: 550685.3.3500.peg
   MetaNetX MNXR81823

5. Biotin-amide amidohydrolase
   Biotin amide + H2O ⇌ Biotin + Ammonium  (cytosol)
   Genes: WP_001362444.1 or ESOG_RS08355

6. Biotin sulfoxide reductase, EC 1.-.-.-
   d-biotin d-sulfoxide + H+ + NADH → Biotin + H2O + NAD+  (cytosol)
   Genes: ESOG_RS01945
   MetaNetX MNXR26767

7. Biotin sulfoxide reductase, EC 1.-.-.-
   d-biotin d-sulfoxide + H+ + NADPH → Biotin + H2O + NADP+  (cytosol)
   Genes: ESOG_RS01945
   MetaNetX MNXR26768

8. biotin-carboxyl-carrier-protein:carbon-dioxide ligase (ADP-forming)
   Holocarboxylase (biotin covalent bound to Lys residue of apoC) + ATP + Bicarbonate → ADP + Carboxybiotin-carboxyl-carrier protein + H+ + phosphate  (cytosol)
   Genes: (ESOG_RS00440 and ESOG_RS18630 and ESOG_RS18625 and unknown gene) or WP_000815565.1

9. Biotinidase (Biotin), EC 3.5.1.12
   Biocytin + H2O → Biotin + L-lysine  (cytosol)
   Genes: WP_001362444.1 or ESOG_RS08355
   MetaNetX MNXR96331

10. Malonyl-CoA methyltransferase BioC, EC 2.1.1.197
   S-Adenosyl-L-methionine + Malonyl-CoA → S-Adenosyl-L-homocysteine + Malonyl-CoA methyl ester  (cytosol)

11. Malonyl-CoA condensation catalyzed by FabH
   H+ + Malonyl-[acyl-carrier protein] + Malonyl-CoA methyl ester → 3-ketoglutaryl-ACP methyl ester + CO2 + CoA  (cytosol)

12. 3-ketoacyl-ACP-reductase (FabG)
   3-ketoglutaryl-ACP methyl ester + H+ + NADPH → 3-hydroxyglutaryl-ACP methyl ester + NADP+  (cytosol)

13. 3-hydroxyacyl-ACP-dehydratase (FabZ)
   3-hydroxyglutaryl-ACP methyl ester → Enoylglutaryl-ACP methyl ester + H2O  (cytosol)

14. Enoyl-ACP-reductase (FabI)
   Enoylglutaryl-ACP methyl ester + H+ + NADPH → Glutaryl-ACP methyl ester + NADP+  (cytosol)

15. Glutaryl-ACP condensation catalyzed by FabB or FabF
   Glutaryl-ACP methyl ester + H+ + Malonyl-[acyl-carrier protein] → 3-ketopimeloyl-ACP methyl ester + acyl carrier protein + CO2  (cytosol)

16. 3-ketoacyl-ACP-reductase (FabG)
   3-ketopimeloyl-ACP methyl ester + H+ + NADPH → 3-hydroxypimeloyl-ACP methyl ester + NADP+  (cytosol)

17. 3-hydroxyacyl-ACP-dehydratase (FabZ)
   3-hydroxypimeloyl-ACP methyl ester → Enoylpimeloyl-ACP methyl ester + H2O  (cytosol)

18. Enoyl-ACP-reductase (FabI)
   Enoylpimeloyl-ACP methyl ester + H+ + NADPH → NADP+ + Pimeloyl-ACP methyl ester  (cytosol)

19. Cleavage of ester from pimeloyl-ACP methyl ester (BioH), EC 3.1.1.85
   H2O + Pimeloyl-ACP methyl ester → H+ + methanol + Pimeloyl-ACP  (cytosol)
   Genes: 550685.3.1584_4.peg

Genes: 550685.3.3501.peg, WP_001362444.1, ESOG_RS08355, ESOG_RS01945, ESOG_RS00440, ESOG_RS18630, ESOG_RS18625, WP_000815565.1, 550685.3.3500.peg, 550685.3.3497.peg, 550685.3.631.peg, 550685.3.1584_4.peg